Vitamin B6 metabolism in Pseudomonas aeruginosa
Subsystem of Pseudomonas_aeruginosa_RSW15_SEED_model (liaochen1988/Source_code_for_Pseudomonas_Metabolomics_Paper), a genome-scale metabolic model of Pseudomonas aeruginosa. It holds 13 reactions and 13 genes.
The model file names no subsystems; reactions are grouped by the subsystem or pathway that their identifiers have in BiGG, VMH, KEGG or MetaCyc, so a group may be only a fragment of its pathway.

reaction | equation | compartment | EC | gene rule | PMID
rxn01331_c0: D-erythrose 4-phosphate:NAD+ oxidoreductase | H2O + NAD + D-Erythrose4-phosphate -> NADH + 2 H+ + 4-Phosphoerythronate | cytosol_0 | 1.2.1.72 | fig|287.6645.peg.1906 or fig|287.6645.peg.623 | -
rxn02939_c0: 4-phospho-D-erythronate:NAD+ 2-oxidoreductase | NAD + 4-Phosphoerythronate <-> NADH + H+ + 2-Oxo-3-hydroxy-4-phosphobutanoate | cytosol_0 | 1.1.1.290 | fig|287.6645.peg.4271 | -
rxn03445_c0: O-Phospho-4-hydroxy-L-threonine:2-oxoglutarate aminotransferase | 2-Oxoglutarate + 4-(Phosphonooxy)-threonine <-> L-Glutamate + 2-Oxo-3-hydroxy-4-phosphobutanoate | cytosol_0 | 2.6.1.52 | fig|287.6645.peg.1936 | -
rxn03951_c0: NAD-dependent threonine 4-phosphate dehydrogenase | NAD + 4-(Phosphonooxy)-threonine <-> NADH + H+ + 2-Amino-3-oxo-4-phosphonooxybutyrate | cytosol_0 | 1.1.1.262 | (fig|287.6645.peg.3390 or fig|287.6645.peg.666) or (fig|287.6645.peg.666 or fig|287.6645.peg.3390) | -
rxn05116_c0: rxn05116 | H+ + 2-Amino-3-oxo-4-phosphonooxybutyrate -> CO2 + 3-Amino-2-oxopropyl phosphate | cytosol_0 | - | fig|287.6645.peg.3390 or fig|287.6645.peg.666 | -
rxn04070_c0: pyridoxine 5'-phosphate synthase | 1-deoxy-D-xylulose5-phosphate + 3-Amino-2-oxopropyl phosphate -> 2 H2O + Phosphate + H+ + Pyridoxine phosphate | cytosol_0 | 2.6.99.2 | fig|287.6645.peg.4900 | -
rxn01396_c0: ATP pyridoxine 5 phosphotransferase | ATP + Pyridoxol <-> ADP + H+ + Pyridoxine phosphate | cytosol_0 | 2.7.1.-, 2.7.1.35 | fig|287.6645.peg.6470 or (fig|287.6645.peg.3876 or fig|287.6645.peg.6449) | -
rxn00209_c0: Pyridoxine 5-phosphate:oxygen oxidoreductase (deaminating) | O2 + Pyridoxine phosphate -> Pyridoxal phosphate + H2O2 | cytosol_0 | 1.4.3.5 | fig|287.6645.peg.4618 | -
rxn00124_c0: ATP:pyridoxal 5'-phosphotransferase | ATP + Pyridoxal <-> ADP + Pyridoxal phosphate + H+ | cytosol_0 | 2.7.1.35 | fig|287.6645.peg.6470 or (fig|287.6645.peg.6449 or fig|287.6645.peg.3876) | -
rxn03446_c0: O-Phospho-4-hydroxy-L-threonine phospho-lyase (adding water) | H2O + 4-(Phosphonooxy)-threonine -> Phosphate + 4-Hydroxy-L-threonine | cytosol_0 | 4.2.3.1 | fig|287.6645.peg.1343 | -
rxn01807_c0: ATP:pyridoxal 5'-phosphotransferase | ATP + PM <-> ADP + H+ + Pyridoxamine phosphate | cytosol_0 | 2.7.1.35 | fig|287.6645.peg.6470 or (fig|287.6645.peg.6449 or fig|287.6645.peg.3876) | -
rxn00208_c0: Pyridoxamine-5'-phosphate:oxygen oxidoreductase (deaminating) | H2O + O2 + Pyridoxamine phosphate -> NH3 + Pyridoxal phosphate + H2O2 | cytosol_0 | 1.4.3.5 | fig|287.6645.peg.4618 | -
rxn01252_c0: Pyridoxine:oxygen oxidoreductase (deaminating) | O2 + Pyridoxol -> H2O2 + Pyridoxal | cytosol_0 | 1.1.3.12, 1.4.3.5 | fig|287.6645.peg.1371 or fig|287.6645.peg.1371 | -

Genes: fig|287.6645.peg.4900, fig|287.6645.peg.1906, fig|287.6645.peg.623, fig|287.6645.peg.4618, fig|287.6645.peg.3390, fig|287.6645.peg.666, fig|287.6645.peg.4271, fig|287.6645.peg.6470, fig|287.6645.peg.6449, fig|287.6645.peg.3876, fig|287.6645.peg.1343, fig|287.6645.peg.1371, fig|287.6645.peg.1936